One subsystem of SRR9275132.asm1 (Gibbons-Lab/2021_microbiome_course_data), a genome-scale metabolic model of an organism or community that the file does not name: 5 reactions and 13 genes.
The model file names no subsystems; reactions are grouped by the subsystem or pathway that their identifiers have in BiGG, VMH, KEGG or MetaCyc, so a group may be only a fragment of its pathway.

1. FRD5, EC 1.3.99.1
   Fumarate + Menaquinol 6 → Menaquinone 6 + Succinate  (cytosol)
   Genes: k141_933_1 and k141_933_2 and k141_975_3

2. 2-oxoglutarate synthase (rev), EC 1.2.7.3
   2-Oxoglutarate + CoA + Oxidized ferredoxin → H+ + CO2 + Reduced ferredoxin + Succinyl-CoA  (cytosol)
   Genes: k141_386_104 and k141_386_105

3. Pyruvate carboxylase, EC 6.4.1.1
   ATP + Bicarbonate + Pyruvate → ADP + H+ + Oxaloacetate + Phosphate  (cytosol)
   Genes: k141_389_2 or k141_443_10 or k141_823_15 or k141_847_303 or (k141_443_9 and k141_847_303)

4. Pyruvate dehydrogenase (dihydrolipoamide dehydrogenase) reversible, EC 1.8.1.4
   Dihydrolipoamide + NAD+ → H+ + Lipoamide + NADH  (cytosol)
   Genes: k141_128_2 or k141_761_4

5. Oxoglutarate dehydrogenase (lipoamide), EC 1.2.4.2
   2-Oxoglutarate + H+ + Lipoamide ⇌ CO2 + S Succinyldihydrolipoamide  (cytosol)
   Genes: k141_761_2

Genes: k141_761_2, k141_933_1, k141_933_2, k141_975_3, k141_386_104, k141_386_105, k141_389_2, k141_443_10, k141_823_15, k141_847_303, k141_443_9, k141_128_2, k141_761_4

Subsystem: TCA cycle